AGORA2 Escherichia coli O111 H str 11128: Galactose metabolism
Organism: Escherichia coli O111 H str 11128
11 reactions and 11 genes.

1. galactonate dehydratase, EC 4.2.1.6
   D-Galactonate -> 2-Dehydro-3-deoxy-D-galactonate + H2O  (cytosol)
   Genes: ECO111_RS23645

2. 2-dehydro-3-deoxygalactonokinase, EC 2.7.1.58
   2-Dehydro-3-deoxy-D-galactonate + ATP -> 2-Dehydro-3-deoxy-D-galactonate 6-phosphate + ADP + H+  (cytosol)
   Genes: ECO111_RS23655

3. 2-dehydro-3-deoxy-6-phosphogalactonate aldolase, EC 4.1.2.21
   2-Dehydro-3-deoxy-D-galactonate 6-phosphate <-> Glyceraldehyde 3-phosphate + Pyruvate  (cytosol)
   Genes: ECO111_RS23650

4. Tagatose-bisphosphate aldolase, EC 4.1.2.40
   D-Tagatose 1,6-biphosphate <-> Dihydroxyacetone phosphate + Glyceraldehyde 3-phosphate  (cytosol)
   Genes: ECO111_RS20710

5. Galactitol-1-phosphate dehydrogenase, EC 1.1.1.251
   Galactitol 1-phosphate + NAD+ <-> H+ + NADH + D-Tagatose 6-phosphate  (cytosol)
   Genes: ECO111_RS14670

6. b-galactosidase, EC 3.2.1.23
   H2O + Lactose -> D-Galactose + D-glucose  (cytosol)
   Genes: ECO111_RS01955

7. Galactokinase, EC 2.7.1.6
   ATP + D-Galactose -> ADP + D-galactopyranose 1-phosphate + H+  (cytosol)
   Genes: ECO111_RS04050

8. Galactose-1-Phosphate Uridylyltransferase, EC 2.7.7.10, 2.7.7.64
   D-galactopyranose 1-phosphate + H+ + UTP <-> Diphosphate + UDP-D-galactose(2-)  (cytosol)
   Genes: ECO111_RS04055

9. UDPglucose 4-Epimerase, EC 5.1.3.2
   UDPglucose <-> UDP-D-galactose(2-)  (cytosol)
   Genes: ECO111_RS04060

10. UDPglucose-Hexose-1-Phosphate Uridylyltransferase, EC 2.7.7.12
   D-galactopyranose 1-phosphate + UDPglucose <-> D-Glucose 1-phosphate + UDP-D-galactose(2-)  (cytosol)

11. UTP-Glucose-1-Phosphate Uridylyltransferase, EC 2.7.7.9
   D-Glucose 1-phosphate + H+ + UTP <-> Diphosphate + UDPglucose  (cytosol)
   Genes: ECO111_RS08280 or ECO111_RS14465

Genes: ECO111_RS23655, ECO111_RS23650, ECO111_RS23645, ECO111_RS04050, ECO111_RS04055, ECO111_RS08280, ECO111_RS14465, ECO111_RS14670, ECO111_RS01955, ECO111_RS20710, ECO111_RS04060